Pentose and glucuronate interconversions in Bacteroidales bacterium UBA4070
Subsystem of 1950536.0 (lanl/friendlyNets), a genome-scale metabolic model of Bacteroidales bacterium UBA4070. It holds 13 reactions and 12 genes.
The model file names no subsystems; reactions are grouped by the subsystem or pathway that their identifiers have in BiGG, VMH, KEGG or MetaCyc, so a group may be only a fragment of its pathway.

1. UDP-glucose:NAD+ 6-oxidoreductase (rxn00211_c0), EC 1.1.1.22
   UDP-glucose + H2O + 2 NAD <-> UDPglucuronate + 2 NADH + 3 H+  (cytosol)
   Genes: MDA3822445.1 or MDA3821764.1

2. ATP:D-ribulose 5-phosphotransferase (rxn01114_c0), EC 2.7.1.16, 2.7.1.47
   D-Ribulose + ATP -> ADP + H+ + D-Ribulose5-phosphate  (cytosol)
   Genes: MDA3823622.1

3. 5-Dehydro-4-deoxy-D-glucuronate ketol-isomerase (rxn03043_c0), EC 5.3.1.17
   5-Dehydro-4-deoxy-D-glucuronate <-> 2,5-Diketo-3-deoxy-D-gluconate  (cytosol)
   Genes: MDA3823512.1

4. 2-Dehydro-3-deoxy-D-gluconate:NAD+ 5-oxidoreductase (rxn01124_c0), EC 1.1.1.125, 1.1.1.127
   2-keto-3-deoxygluconate + NAD <-> NADH + H+ + 2,5-Diketo-3-deoxy-D-gluconate  (cytosol)
   Genes: MDA3824285.1

5. L-Arabinose aldose-ketose-isomerase (rxn01292_c0), EC 5.3.1.4
   L-Arabinose <-> L-Ribulose  (cytosol)
   Genes: MDA3823620.1

6. ATP:L-ribulose 5-phosphotransferase (rxn01763_c0), EC 2.7.1.16
   ATP + L-Ribulose -> ADP + H+ + L-ribulose-5-phosphate  (cytosol)
   Genes: MDA3823622.1

7. L-ribulose-5-phosphate 4-epimerase (rxn04082_c0), EC 5.1.3.4
   L-ribulose-5-phosphate <-> D-Xylulose5-phosphate  (cytosol)
   Genes: MDA3823621.1

8. D-Galacturonate aldose-ketose-isomerase (rxn01457_c0), EC 5.3.1.12
   D-Galacturonate <-> D-Tagaturonate  (cytosol)
   Genes: MDA3822598.1

9. D-Galacturonate aldose-ketose-isomerase (rxn15293_c0), EC 5.3.1.12
   galacturonate <-> D-Tagaturonate  (cytosol)
   Genes: MDA3822598.1

10. ATP:L-xylulose 1-phosphotransferase (rxn01390_c0), EC 2.7.1.5
   L-Lyxulose + ATP -> L-Xylulose 1-phosphate + ADP + H+  (cytosol)
   Genes: MDA3823404.1

11. D-Mannonate:NAD+ 5-oxidoreductase (rxn01775_c0), EC 1.1.1.57
   D-Mannonate + NAD <-> D-Fructuronate + NADH + H+  (cytosol)
   Genes: MDA3822601.1 or MDA3823148.1

12. D-glucuronate aldose-ketose-isomerase (rxn01080_c0), EC 5.3.1.12
   Glucuronate <-> D-Fructuronate  (cytosol)
   Genes: MDA3822598.1

13. L-lyxose aldose-ketose-isomerase (rxn01394_c0), EC 5.3.1.-
   L-Lyxulose <-> L-Lyxose  (cytosol)
   Genes: MDA3823335.1